Glycerophospholipid Metabolism in an organism or community that the file does not name (part 1 of 2)
Subsystem of target_model_Cluster04_nrps (kaist-sbml/gem), a genome-scale metabolic model of an organism or community that the file does not name. It holds 194 reactions and 17 genes.

1. acyl-(acyl carrier protein):phosphate acyltransferase (C14:0)
   Myristoyl-ACP (n-C14:0ACP) + Phosphate + H+ -> acyl carrier protein + Tetradecanoyl-phosphate (n-C14:0)  (cytoplasm)

2. acyl-phosphate:glycerol-3-phosphate acyltransferase (C14:0)
   Tetradecanoyl-phosphate (n-C14:0) + Glycerol 3-phosphate -> H+ + 1-tetradecanoyl-sn-glycerol 3-phosphate + Phosphate  (cytoplasm)

3. 1-tetradecanoyl-sn-glycerol 3-phosphate O-acyltransferase (n-C14:0), EC 2.3.1.51
   Myristoyl-ACP (n-C14:0ACP) + 1-tetradecanoyl-sn-glycerol 3-phosphate -> acyl carrier protein + 1,2-ditetradecanoyl-sn-glycerol 3-phosphate  (cytoplasm)
   Genes: SAP1_RS37645 or SAP1_RS36620 or SAP1_RS34925 or SAP1_RS31390 or SAP1_RS33630

4. CDP-diacylglycerol synthetase (n-C14:0), EC 2.7.7.41
   1,2-ditetradecanoyl-sn-glycerol 3-phosphate + CTP + H+ -> CDP-1,2-ditetradecanoylglycerol + Diphosphate  (cytoplasm)
   Genes: SAP1_RS13700

5. cardiolipin synthase II (n-C14:0)
   Phosphatidylglycerol (ditetradecanoyl, n-C14:0) + CDP-1,2-ditetradecanoylglycerol -> H+ + cardiolipin (tetratetradecanoyl, n-C14:0) + CMP  (cytoplasm)
   Genes: SAP1_RS35940

6. cardiolipin synthase (n-C14:0)
   2 Phosphatidylglycerol (ditetradecanoyl, n-C14:0) <-> Glycerol + cardiolipin (tetratetradecanoyl, n-C14:0)  (cytoplasm)
   Genes: SAP1_RS05845

7. cardiolipin synthase (n-C12:0)
   2 Phosphatidylglycerol (didodecanoyl, n-C12:0) <-> cardiolipin (tetradodecanoyl, n-C12:0) + Glycerol  (cytoplasm)
   Genes: SAP1_RS05845

8. cardiolipin synthase (n-C14:1)
   2 Phosphatidylglycerol (ditetradec-7-enoyl, n-C14:1) <-> Glycerol + cardiolipin (tetratetradec-7-enoyl, n-C14:1)  (cytoplasm)
   Genes: SAP1_RS05845

9. cardiolipin synthase (n-C15:0)
   2 Phosphatidylglycerol (dipentadecanoyl, n-C15:0) <-> cardiolipin (tetrapentadecanoyl, n-C15:0) + Glycerol  (cytoplasm)
   Genes: SAP1_RS05845

10. cardiolipin synthase (n-C16:0)
   2 Phosphatidylglycerol (dihexadecanoyl, n-C16:0) <-> cardiolipin (tetrahexadecanoyl, n-C16:0) + Glycerol  (cytoplasm)
   Genes: SAP1_RS05845

11. cardiolipin synthase (n-C16:1)
   2 Phosphatidylglycerol (dihexadec-9-enoyl, n-C16:1) <-> cardiolipin (tetrahexadec-9-enoyl, n-C16:1) + Glycerol  (cytoplasm)
   Genes: SAP1_RS05845

12. cardiolipin synthase (n-C17:0)
   2 Phosphatidylglycerol (diheptadecanoyl, n-C17:0) <-> cardiolipin (tetraheptadecanoyl, n-C17:0) + Glycerol  (cytoplasm)
   Genes: SAP1_RS05845

13. cardiolipin synthase (n-C18:0)
   2 Phosphatidylglycerol (dioctadecanoyl, n-C18:0) <-> cardiolipin (tetraoctadecanoyl, n-C18:0) + Glycerol  (cytoplasm)
   Genes: SAP1_RS05845

14. cardiolipin synthase (n-C18:1)
   2 Phosphatidylglycerol (dioctadec-11-enoyl, n-C18:1) <-> cardiolipin (tetraoctadec-11-enoyl, n-C18:1) + Glycerol  (cytoplasm)
   Genes: SAP1_RS05845

15. cardiolipin synthase (ante-iso-C15:0)
   2 Phosphatidylglycerol (diante-isopentadecanoyl, ante-iso-C15:0) <-> cardiolipin (ante-isotetrapentadecanoyl, ante-iso-C15:0) + Glycerol  (cytoplasm)
   Genes: SAP1_RS05845

16. cardiolipin synthase (ante-iso-C17:0)
   2 Phosphatidylglycerol (diante-isoheptadecanoyl, ante-iso-C17:0) <-> Glycerol + cardiolipin (ante-isotetraheptadecanoyl, ante-iso-C17:0)  (cytoplasm)
   Genes: SAP1_RS05845

17. cardiolipin synthase (iso-C14:0)
   2 Phosphatidylglycerol (diisotetradecanoyl, iso-C14:0) <-> cardiolipin (isotetratetradecanoyl, iso-C14:0) + Glycerol  (cytoplasm)
   Genes: SAP1_RS05845

18. cardiolipin synthase (iso-C15:0)
   2 Phosphatidylglycerol (diisopentadecanoyl, iso-C15:0) <-> cardiolipin (isotetrapentadecanoyl, iso-C15:0) + Glycerol  (cytoplasm)
   Genes: SAP1_RS05845

19. cardiolipin synthase (iso-C16:0)
   2 Phosphatidylglycerol (diisohexadecanoyl, iso-C16:0) <-> Glycerol + cardiolipin (isotetrahexadecanoyl, iso-C16:0)  (cytoplasm)
   Genes: SAP1_RS05845

20. cardiolipin synthase (iso-C17:0)
   2 Phosphatidylglycerol (diisoheptadecanoyl, iso-C17:0) <-> cardiolipin (isotetraheptadecanoyl, iso-C17:0) + Glycerol  (cytoplasm)
   Genes: SAP1_RS05845

21. cardiolipin synthase (iso-C18:0)
   2 Phosphatidylglycerol (diisooctadecanoyl, iso-C18:0) <-> Glycerol + cardiolipin (isotetraoctadecanoyl, iso-C18:0)  (cytoplasm)
   Genes: SAP1_RS05845

22. Phosphatidylglycerol synthase (n-C14:0)
   CDP-1,2-ditetradecanoylglycerol + Glycerol 3-phosphate -> H+ + CMP + Phosphatidylglycerophosphate (ditetradecanoyl, n-C14:0)  (cytoplasm)
   Genes: SAP1_RS13105

23. Phosphatidylinositol synthase (n-C14:0)
   CDP-1,2-ditetradecanoylglycerol + myo-Inositol -> phosphatidylinositol (ditetradecanoyl, n-C14:0) + CMP + H+  (cytoplasm)
   Genes: SAP1_RS35175

24. Phosphatidylserine syntase (n-C14:0)
   CDP-1,2-ditetradecanoylglycerol + L-Serine -> phosphatidylserine (ditetradecanoyl, n-C14:0) + CMP + H+  (cytoplasm)
   Genes: SAP1_RS10135

25. Phosphatidylserine decarboxylase (n-C14:0)
   phosphatidylserine (ditetradecanoyl, n-C14:0) + H+ -> CO2 + phosphatidylethanolamine (ditetradecanoyl, n-C14:0)  (cytoplasm)
   Genes: SAP1_RS10130

26. Phosphatidate phosphatase (n-C14:0)
   H2O + 1,2-ditetradecanoyl-sn-glycerol 3-phosphate -> 1,2-Diacyl-sn-glycerol (ditetradecanoyl, n-C14:0) + Phosphate  (cytoplasm)

27. Triacylglycerol synthase (n-C14:0)
   Myristoyl-ACP (n-C14:0ACP) + 1,2-Diacyl-sn-glycerol (ditetradecanoyl, n-C14:0) -> acyl carrier protein + Triacylglycerol (tritetradecanoyl, n-C14:0)  (cytoplasm)

28. acylphosphatase (C14:0)
   H2O + Tetradecanoyl-phosphate (n-C14:0) -> 2 H+ + tetradecanoate (n-C14:0) + Phosphate  (cytoplasm)
   Genes: SAP1_RS13885

29. acyl-(acyl carrier protein):phosphate acyltransferase (C15:0)
   H+ + Phosphate + Pentadecanoyl-ACP (n-C15:0ACP) -> Pentadecanoyl-phosphate (n-C15:0) + acyl carrier protein  (cytoplasm)

30. acyl-phosphate:glycerol-3-phosphate acyltransferase (C15:0)
   Glycerol 3-phosphate + Pentadecanoyl-phosphate (n-C15:0) -> H+ + 1-pentadecanoyl-sn-glycerol 3-phosphate + Phosphate  (cytoplasm)

31. 1-pentadecanoyl-sn-glycerol 3-phosphate O-acyltransferase (n-C15:0)
   Pentadecanoyl-ACP (n-C15:0ACP) + 1-pentadecanoyl-sn-glycerol 3-phosphate -> acyl carrier protein + 1,2-dipentadecanoyl-sn-glycerol 3-phosphate  (cytoplasm)
   Genes: SAP1_RS37645 or SAP1_RS36620 or SAP1_RS34925 or SAP1_RS31390 or SAP1_RS33630

32. CDP-diacylglycerol synthetase (n-C15:0)
   CTP + 1,2-dipentadecanoyl-sn-glycerol 3-phosphate + H+ -> CDP-1,2-dipentadecanoylglycerol + Diphosphate  (cytoplasm)
   Genes: SAP1_RS13700

33. cardiolipin synthase II (n-C15:0)
   CDP-1,2-dipentadecanoylglycerol + Phosphatidylglycerol (dipentadecanoyl, n-C15:0) -> H+ + cardiolipin (tetrapentadecanoyl, n-C15:0) + CMP  (cytoplasm)
   Genes: SAP1_RS35940

34. Phosphatidylglycerol synthase (n-C15:0)
   CDP-1,2-dipentadecanoylglycerol + Glycerol 3-phosphate -> H+ + Phosphatidylglycerophosphate (dipentadecanoyl, n-C15:0) + CMP  (cytoplasm)
   Genes: SAP1_RS13105

35. Phosphatidylinositol synthase (n-C15:0)
   CDP-1,2-dipentadecanoylglycerol + myo-Inositol -> H+ + CMP + phosphatidylinositol (dipentadecanoyl, n-C15:0)  (cytoplasm)
   Genes: SAP1_RS35175

36. Phosphatidylserine syntase (n-C15:0)
   L-Serine + CDP-1,2-dipentadecanoylglycerol -> H+ + phosphatidylserine (dipentadecanoyl, n-C15:0) + CMP  (cytoplasm)
   Genes: SAP1_RS10135

37. Phosphatidylserine decarboxylase (n-C15:0)
   phosphatidylserine (dipentadecanoyl, n-C15:0) + H+ -> phosphatidylethanolamine (dipentadecanoyl, n-C15:0) + CO2  (cytoplasm)
   Genes: SAP1_RS10130

38. Phosphatidate phosphatase (n-C15:0)
   1,2-dipentadecanoyl-sn-glycerol 3-phosphate + H2O -> Phosphate + 1,2-Diacyl-sn-glycerol (dipentadecanoyl, n-C15:0)  (cytoplasm)

39. Triacylglycerol synthase (n-C15:0)
   1,2-Diacyl-sn-glycerol (dipentadecanoyl, n-C15:0) + Pentadecanoyl-ACP (n-C15:0ACP) -> acyl carrier protein + Triacylglycerol (tripentadecanoyl, n-C15:0)  (cytoplasm)

40. acylphosphatase (C15:0)
   H2O + Pentadecanoyl-phosphate (n-C15:0) -> 2 H+ + Phosphate + Pentadecanoate (n-C15:0)  (cytoplasm)
   Genes: SAP1_RS13885

41. acyl-(acyl carrier protein):phosphate acyltransferase (C16:0)
   Phosphate + Palmitoyl-ACP (n-C16:0ACP) + H+ -> acyl carrier protein + Hexadecanoyl-phosphate (n-C16:0)  (cytoplasm)

42. acyl-phosphate:glycerol-3-phosphate acyltransferase (C16:0)
   Hexadecanoyl-phosphate (n-C16:0) + Glycerol 3-phosphate -> H+ + 1-hexadecanoyl-sn-glycerol 3-phosphate + Phosphate  (cytoplasm)

43. 1-hexadecanoyl-sn-glycerol 3-phosphate O-acyltransferase (n-C16:0), EC 2.3.1.51
   Palmitoyl-ACP (n-C16:0ACP) + 1-hexadecanoyl-sn-glycerol 3-phosphate -> 1,2-dihexadecanoyl-sn-glycerol 3-phosphate + acyl carrier protein  (cytoplasm)
   Genes: SAP1_RS37645 or SAP1_RS36620 or SAP1_RS34925 or SAP1_RS31390 or SAP1_RS33630

44. CDP-diacylglycerol synthetase (n-C16:0), EC 2.7.7.41
   CTP + H+ + 1,2-dihexadecanoyl-sn-glycerol 3-phosphate -> CDP-1,2-dihexadecanoylglycerol + Diphosphate  (cytoplasm)
   Genes: SAP1_RS13700

45. cardiolipin synthase II (n-C16:0)
   CDP-1,2-dihexadecanoylglycerol + Phosphatidylglycerol (dihexadecanoyl, n-C16:0) -> H+ + CMP + cardiolipin (tetrahexadecanoyl, n-C16:0)  (cytoplasm)
   Genes: SAP1_RS35940

46. Phosphatidylglycerol synthase (n-C16:0), EC 2.7.8.5
   CDP-1,2-dihexadecanoylglycerol + Glycerol 3-phosphate -> H+ + CMP + Phosphatidylglycerophosphate (dihexadecanoyl, n-C16:0)  (cytoplasm)
   Genes: SAP1_RS13105

47. Phosphatidylinositol synthase (n-C16:0)
   CDP-1,2-dihexadecanoylglycerol + myo-Inositol -> phosphatidylinositol (dihexadecanoyl, n-C16:0) + H+ + CMP  (cytoplasm)
   Genes: SAP1_RS35175

48. Phosphatidylserine syntase (n-C16:0), EC 2.7.8.8
   L-Serine + CDP-1,2-dihexadecanoylglycerol -> H+ + CMP + phosphatidylserine (dihexadecanoyl, n-C16:0)  (cytoplasm)
   Genes: SAP1_RS10135

49. Phosphatidylserine decarboxylase (n-C16:0), EC 4.1.1.65
   H+ + phosphatidylserine (dihexadecanoyl, n-C16:0) -> phosphatidylethanolamine (dihexadecanoyl, n-C16:0) + CO2  (cytoplasm)
   Genes: SAP1_RS10130

50. Phosphatidate phosphatase (n-C16:0), EC 3.1.3.4
   H2O + 1,2-dihexadecanoyl-sn-glycerol 3-phosphate -> Phosphate + 1,2-Diacyl-sn-glycerol (dihexadecanoyl, n-C16:0)  (cytoplasm)

51. Triacylglycerol synthase (n-C16:0)
   1,2-Diacyl-sn-glycerol (dihexadecanoyl, n-C16:0) + Palmitoyl-ACP (n-C16:0ACP) -> acyl carrier protein + Triacylglycerol (trihexadecanoyl, n-C16:0)  (cytoplasm)

52. acylphosphatase (C16:0)
   Hexadecanoyl-phosphate (n-C16:0) + H2O -> Phosphate + Hexadecanoate (n-C16:0) + 2 H+  (cytoplasm)
   Genes: SAP1_RS13885

53. acyl-(acyl carrier protein):phosphate acyltransferase (C16:1)
   H+ + Phosphate + cis-hexadec-9-enoyl-[acyl-carrier protein] (n-C16:1) -> acyl carrier protein + Hexadecanoyl-phosphate (n-C16:1)  (cytoplasm)

54. acyl-phosphate:glycerol-3-phosphate acyltransferase (C16:1)
   Glycerol 3-phosphate + Hexadecanoyl-phosphate (n-C16:1) -> H+ + Phosphate + 1-hexadec-9-enoyl-sn-glycerol 3-phosphate  (cytoplasm)

55. 1-hexadec-7-enoyl-sn-glycerol 3-phosphate O-acyltransferase (n-C16:1), EC 2.3.1.51
   1-hexadec-9-enoyl-sn-glycerol 3-phosphate + cis-hexadec-9-enoyl-[acyl-carrier protein] (n-C16:1) -> 1,2-dihexadec-9-enoyl-sn-glycerol 3-phosphate + acyl carrier protein  (cytoplasm)
   Genes: SAP1_RS37645 or SAP1_RS36620 or SAP1_RS34925 or SAP1_RS31390 or SAP1_RS33630

56. CDP-diacylglycerol synthetase (n-C16:1), EC 2.7.7.41
   H+ + CTP + 1,2-dihexadec-9-enoyl-sn-glycerol 3-phosphate -> CDP-1,2-dihexadec-9-enoylglycerol + Diphosphate  (cytoplasm)
   Genes: SAP1_RS13700

57. cardiolipin synthase II (n-C16:1)
   Phosphatidylglycerol (dihexadec-9-enoyl, n-C16:1) + CDP-1,2-dihexadec-9-enoylglycerol -> cardiolipin (tetrahexadec-9-enoyl, n-C16:1) + CMP + H+  (cytoplasm)
   Genes: SAP1_RS35940

58. Phosphatidylglycerol synthase (n-C16:1), EC 2.7.8.5
   Glycerol 3-phosphate + CDP-1,2-dihexadec-9-enoylglycerol -> H+ + Phosphatidylglycerophosphate (dihexadec-9-enoyl, n-C16:1) + CMP  (cytoplasm)
   Genes: SAP1_RS13105

59. Phosphatidylinositol synthase (n-C16:1)
   CDP-1,2-dihexadec-9-enoylglycerol + myo-Inositol -> H+ + phosphatidylinositol (dihexadec-9enoyl, n-C16:1) + CMP  (cytoplasm)
   Genes: SAP1_RS35175

60. Phosphatidylserine syntase (n-C16:1), EC 2.7.8.8
   CDP-1,2-dihexadec-9-enoylglycerol + L-Serine -> H+ + phosphatidylserine (dihexadec-9-enoyl, n-C16:1) + CMP  (cytoplasm)
   Genes: SAP1_RS10135

61. Phosphatidylserine decarboxylase (n-C16:1), EC 4.1.1.65
   phosphatidylserine (dihexadec-9-enoyl, n-C16:1) + H+ -> phosphatidylethanolamine (dihexadec-9enoyl, n-C16:1) + CO2  (cytoplasm)
   Genes: SAP1_RS10130

62. Phosphatidate phosphatase (n-C16:1)
   H2O + 1,2-dihexadec-9-enoyl-sn-glycerol 3-phosphate -> 1,2-Diacyl-sn-glycerol (dihexadec-9-enoyl, n-C16:1) + Phosphate  (cytoplasm)

63. Triacylglycerol synthase (n-C16:1)
   cis-hexadec-9-enoyl-[acyl-carrier protein] (n-C16:1) + 1,2-Diacyl-sn-glycerol (dihexadec-9-enoyl, n-C16:1) -> Triacylglycerol (trihexadec-9-enoyl, n-C16:1) + acyl carrier protein  (cytoplasm)

64. acylphosphatase (C16:1)
   Hexadecanoyl-phosphate (n-C16:1) + H2O -> 2 H+ + Phosphate + Hexadecenoate (n-C16:1)  (cytoplasm)
   Genes: SAP1_RS13885

65. acyl-(acyl carrier protein):phosphate acyltransferase (ante-iso-C15:0)
   H+ + Ante-isopentadecanoyl-ACP (ante-iso-C15:0ACP) + Phosphate -> acyl carrier protein + Ante-isopentadecanoyl-phosphate (ante-iso-C15:0)  (cytoplasm)

66. acyl-phosphate:glycerol-3-phosphate acyltransferase (ante-iso-C15:0)
   Ante-isopentadecanoyl-phosphate (ante-iso-C15:0) + Glycerol 3-phosphate -> H+ + 1-ante-isopentadecanoyl-sn-glycerol 3-phosphate + Phosphate  (cytoplasm)

67. 1-pentadecanoyl-sn-glycerol 3-phosphate O-acyltransferase (ante-iso-C15:0)
   1-ante-isopentadecanoyl-sn-glycerol 3-phosphate + Ante-isopentadecanoyl-ACP (ante-iso-C15:0ACP) -> acyl carrier protein + 1,2-diante-isopentadecanoyl-sn-glycerol 3-phosphate  (cytoplasm)
   Genes: SAP1_RS37645 or SAP1_RS36620 or SAP1_RS34925 or SAP1_RS31390 or SAP1_RS33630

68. CDP-diacylglycerol synthetase (ante-iso-C15:0)
   1,2-diante-isopentadecanoyl-sn-glycerol 3-phosphate + H+ + CTP -> Diphosphate + CDP-1,2-diante-isopentadecanoylglycerol  (cytoplasm)
   Genes: SAP1_RS13700

69. cardiolipin synthase II (ante-iso-C15:0)
   CDP-1,2-diante-isopentadecanoylglycerol + Phosphatidylglycerol (diante-isopentadecanoyl, ante-iso-C15:0) -> H+ + cardiolipin (ante-isotetrapentadecanoyl, ante-iso-C15:0) + CMP  (cytoplasm)
   Genes: SAP1_RS35940

70. Phosphatidylglycerol synthase (ante-iso-C15:0)
   Glycerol 3-phosphate + CDP-1,2-diante-isopentadecanoylglycerol -> H+ + Phosphatidylglycerophosphate (diante-isopentadecanoyl, ante-iso-C15:0) + CMP  (cytoplasm)
   Genes: SAP1_RS13105

71. Phosphatidylinositol synthase (ante-iso-C15:0)
   CDP-1,2-diante-isopentadecanoylglycerol + myo-Inositol -> H+ + phosphatidylinositol (diante-isopentadecanoyl, ante-iso-C15:0) + CMP  (cytoplasm)
   Genes: SAP1_RS35175

72. Phosphatidylserine syntase (ante-iso-C15:0)
   L-Serine + CDP-1,2-diante-isopentadecanoylglycerol -> CMP + phosphatidylserine (diante-isopentadecanoyl, ante-iso-C15:0) + H+  (cytoplasm)
   Genes: SAP1_RS10135

73. Phosphatidylserine decarboxylase (ante-iso-C15:0)
   H+ + phosphatidylserine (diante-isopentadecanoyl, ante-iso-C15:0) -> CO2 + phosphatidylethanolamine (diante-isopentadecanoyl, ante-iso-C15:0)  (cytoplasm)
   Genes: SAP1_RS10130

74. Phosphatidate phosphatase (ante-iso-C15:0)
   1,2-diante-isopentadecanoyl-sn-glycerol 3-phosphate + H2O -> Phosphate + 1,2-Diacyl-sn-glycerol (diante-isopentadecanoyl, ante-iso-C15:0)  (cytoplasm)

75. Triacylglycerol synthase (ante-iso-C15:0)
   1,2-Diacyl-sn-glycerol (diante-isopentadecanoyl, ante-iso-C15:0) + Ante-isopentadecanoyl-ACP (ante-iso-C15:0ACP) -> acyl carrier protein + Triacylglycerol (triante-isopentadecanoyl, ante-iso-C15:0)  (cytoplasm)

76. acylphosphatase (ante-iso-C15:0)
   H2O + Ante-isopentadecanoyl-phosphate (ante-iso-C15:0) -> 2 H+ + Ante-isopentadecanoate (ante-iso-C15:0) + Phosphate  (cytoplasm)
   Genes: SAP1_RS13885

77. acyl-(acyl carrier protein):phosphate acyltransferase (ante-iso-C17:0)
   H+ + Ante-isoheptadecanoyl-ACP (ante-iso-C17:0ACP) + Phosphate -> acyl carrier protein + Ante-isoheptadecanoyl-phosphate (ante-iso-C17:0)  (cytoplasm)

78. acyl-phosphate:glycerol-3-phosphate acyltransferase (ante-iso-C17:0)
   Glycerol 3-phosphate + Ante-isoheptadecanoyl-phosphate (ante-iso-C17:0) -> H+ + Phosphate + 1-ante-isoheptadecanoyl-sn-glycerol 3-phosphate  (cytoplasm)

79. 1-heptadecanoyl-sn-glycerol 3-phosphate O-acyltransferase (ante-iso-C17:0)
   1-ante-isoheptadecanoyl-sn-glycerol 3-phosphate + Ante-isoheptadecanoyl-ACP (ante-iso-C17:0ACP) -> 1,2-diante-isoheptadecanoyl-sn-glycerol 3-phosphate + acyl carrier protein  (cytoplasm)
   Genes: SAP1_RS37645 or SAP1_RS36620 or SAP1_RS34925 or SAP1_RS31390 or SAP1_RS33630

80. CDP-diacylglycerol synthetase (ante-iso-C17:0)
   H+ + CTP + 1,2-diante-isoheptadecanoyl-sn-glycerol 3-phosphate -> CDP-1,2-diante-isoheptadecanoylglycerol + Diphosphate  (cytoplasm)
   Genes: SAP1_RS13700

81. cardiolipin synthase II (ante-iso-C17:0)
   CDP-1,2-diante-isoheptadecanoylglycerol + Phosphatidylglycerol (diante-isoheptadecanoyl, ante-iso-C17:0) -> H+ + cardiolipin (ante-isotetraheptadecanoyl, ante-iso-C17:0) + CMP  (cytoplasm)
   Genes: SAP1_RS35940

82. Phosphatidylglycerol synthase (ante-iso-C17:0)
   CDP-1,2-diante-isoheptadecanoylglycerol + Glycerol 3-phosphate -> H+ + Phosphatidylglycerophosphate (diante-isoheptadecanoyl, ante-iso-C17:0) + CMP  (cytoplasm)
   Genes: SAP1_RS13105

83. Phosphatidylinositol synthase (ante-iso-C17:0)
   myo-Inositol + CDP-1,2-diante-isoheptadecanoylglycerol -> CMP + H+ + phosphatidylinositol (diante-isoheptadecanoyl, ante-iso-C17:0)  (cytoplasm)
   Genes: SAP1_RS35175

84. Phosphatidylserine syntase (ante-iso-C17:0)
   CDP-1,2-diante-isoheptadecanoylglycerol + L-Serine -> H+ + phosphatidylserine (diante-isoheptadecanoyl, ante-iso-C17:0) + CMP  (cytoplasm)
   Genes: SAP1_RS10135

85. Phosphatidylserine decarboxylase (ante-iso-C17:0)
   phosphatidylserine (diante-isoheptadecanoyl, ante-iso-C17:0) + H+ -> phosphatidylethanolamine (diante-isoheptadecanoyl, ante-iso-C17:0) + CO2  (cytoplasm)
   Genes: SAP1_RS10130

86. Phosphatidate phosphatase (ante-iso-C17:0)
   H2O + 1,2-diante-isoheptadecanoyl-sn-glycerol 3-phosphate -> 1,2-Diacyl-sn-glycerol (diante-isoheptadecanoyl, ante-iso-C17:0) + Phosphate  (cytoplasm)

87. Triacylglycerol synthase (ante-iso-C17:0)
   1,2-Diacyl-sn-glycerol (diante-isoheptadecanoyl, ante-iso-C17:0) + Ante-isoheptadecanoyl-ACP (ante-iso-C17:0ACP) -> acyl carrier protein + Triacylglycerol (triante-isoheptadecanoyl, ante-iso-C17:0)  (cytoplasm)

88. acylphosphatase (ante-iso-C17:0)
   H2O + Ante-isoheptadecanoyl-phosphate (ante-iso-C17:0) -> Ante-isoheptadecanoate (ante-iso-C17:0) + Phosphate + 2 H+  (cytoplasm)
   Genes: SAP1_RS13885

89. acyl-(acyl carrier protein):phosphate acyltransferase (iso-C14:0)
   H+ + Isomyristoyl-ACP (iso-C14:0ACP) + Phosphate -> acyl carrier protein + Isotetradecanoyl-phosphate (iso-C14:0)  (cytoplasm)

90. acyl-phosphate:glycerol-3-phosphate acyltransferase (iso-C14:0)
   Isotetradecanoyl-phosphate (iso-C14:0) + Glycerol 3-phosphate -> Phosphate + 1-isotetradecanoyl-sn-glycerol 3-phosphate + H+  (cytoplasm)

91. 1-tetradecanoyl-sn-glycerol 3-phosphate O-acyltransferase (iso-C14:0)
   Isomyristoyl-ACP (iso-C14:0ACP) + 1-isotetradecanoyl-sn-glycerol 3-phosphate -> 1,2-diisotetradecanoyl-sn-glycerol 3-phosphate + acyl carrier protein  (cytoplasm)
   Genes: SAP1_RS37645 or SAP1_RS36620 or SAP1_RS34925 or SAP1_RS31390 or SAP1_RS33630

92. CDP-diacylglycerol synthetase (iso-C14:0)
   H+ + CTP + 1,2-diisotetradecanoyl-sn-glycerol 3-phosphate -> CDP-1,2-diisotetradecanoylglycerol + Diphosphate  (cytoplasm)
   Genes: SAP1_RS13700

93. cardiolipin synthase II (iso-C14:0)
   CDP-1,2-diisotetradecanoylglycerol + Phosphatidylglycerol (diisotetradecanoyl, iso-C14:0) -> H+ + cardiolipin (isotetratetradecanoyl, iso-C14:0) + CMP  (cytoplasm)
   Genes: SAP1_RS35940

94. Phosphatidylglycerol synthase (iso-C14:0)
   Glycerol 3-phosphate + CDP-1,2-diisotetradecanoylglycerol -> H+ + Phosphatidylglycerophosphate (diisotetradecanoyl, iso-C14:0) + CMP  (cytoplasm)
   Genes: SAP1_RS13105

95. Phosphatidylinositol synthase (iso-C14:0)
   CDP-1,2-diisotetradecanoylglycerol + myo-Inositol -> CMP + phosphatidylinositol (diisotetradecanoyl, iso-C14:0) + H+  (cytoplasm)
   Genes: SAP1_RS35175

96. Phosphatidylserine syntase (iso-C14:0)
   CDP-1,2-diisotetradecanoylglycerol + L-Serine -> H+ + phosphatidylserine (diisotetradecanoyl, iso-C14:0) + CMP  (cytoplasm)
   Genes: SAP1_RS10135

97. Phosphatidylserine decarboxylase (iso-C14:0)
   H+ + phosphatidylserine (diisotetradecanoyl, iso-C14:0) -> phosphatidylethanolamine (diisotetradecanoyl, iso-C14:0) + CO2  (cytoplasm)
   Genes: SAP1_RS10130

98. Phosphatidate phosphatase (iso-C14:0)
   1,2-diisotetradecanoyl-sn-glycerol 3-phosphate + H2O -> Phosphate + 1,2-Diacyl-sn-glycerol (diisotetradecanoyl, iso-C14:0)  (cytoplasm)